AGORA2 Ruminococcaceae nov ERR1022445: Phenylalanine metabolism
Organism: Ruminococcaceae nov ERR1022445
10 reactions and 10 genes.

- D-Erythrose 4-phosphate + Water + Phosphoenolpyruvate → 2-Dehydro-3-deoxy-D-arabino-heptonate 7-phosphate + hydrogenphosphate in the cytosol. 3-deoxy-D-arabino-heptulosonate 7-phosphate synthetase (EC 4.1.2.15), encoded by unknown genes and ERR1022445.contigs.RAST.CDS.324.
- 2-Dehydro-3-deoxy-D-arabino-heptonate 7-phosphate → 3-Dehydroquinate + hydrogenphosphate in the cytosol. 3-dehydroquinate synthase (EC 4.2.3.4), encoded by ERR1022445.contigs.RAST.CDS.326.
- 3-Dehydroquinate → 3-Dehydroshikimate + Water in the cytosol. 3-dehydroquinate dehydratase, irreversible (EC 4.2.1.10), encoded by ERR1022445.contigs.RAST.CDS.331.
- 3-Dehydroshikimate + proton + Nicotinamide adenine dinucleotide phosphate - reduced ⇌ Nicotinamide adenine dinucleotide phosphate + Shikimate in the cytosol. shikimate dehydrogenase (EC 1.1.1.25), encoded by ERR1022445.contigs.RAST.CDS.330.
- ATP + Shikimate → ADP + proton + Shikimate 5-phosphate in the cytosol. shikimate kinase (EC 2.7.1.71), encoded by ERR1022445.contigs.RAST.CDS.534.
- Phosphoenolpyruvate + Shikimate 5-phosphate ⇌ 5-O-(1-Carboxyvinyl)-3-phosphoshikimate + hydrogenphosphate in the cytosol. 3-phosphoshikimate 1-carboxyvinyltransferase (EC 2.5.1.19), encoded by ERR1022445.contigs.RAST.CDS.327.
- 5-O-(1-Carboxyvinyl)-3-phosphoshikimate → chorismate + hydrogenphosphate in the cytosol. chorismate synthase (EC 4.2.3.5), encoded by ERR1022445.contigs.RAST.CDS.328.
- L-Arogenate + Oxaloacetate ⇌ L-aspartate + Prephenate in the cytosol. L-arogenate:2-oxoglutarate aminotransferase (EC 2.6.1.57), encoded by ERR1022445.contigs.RAST.CDS.2593.
- proton + Prephenate → Carbon dioxide + Water + keto-phenylpyruvate in the cytosol. prephenate dehydratase (EC 4.2.1.51), encoded by ERR1022445.contigs.RAST.CDS.329.
- 2-Oxoglutarate + L-phenylalanine ⇌ L-glutamate + keto-phenylpyruvate in the cytosol. Phenylalanine Transaminase (EC 2.6.1.1, 2.6.1.42, 2.6.1.5, 2.6.1.57, 2.6.1.58, 2.6.1.9), encoded by ERR1022445.contigs.RAST.CDS.2593 or (unknown gene and ERR1022445.contigs.RAST.CDS.3958).